# Metabolic pathways - Salmonella enterica subsp. enterica serovar Paratyphi B (part 6 of 10)
KEGG pathway spq01100
Organism: Salmonella enterica subsp. enterica serovar Paratyphi B (Prokaryotes > Bacteria > Enterobacteria > Salmonella)
Genes are placed on KEGG's reference pathway by orthology. The organism may not use every step.

Reductive citrate cycle (Arnon-Buchanan cycle) (module M00173, partly present):
(3) Phosphoenolpyruvate <=> Oxaloacetate. Orthophosphate + Oxaloacetate <=> H2O + Phosphoenolpyruvate + CO2 (R00345, EC 4.1.1.31). Catalysed by phosphoenolpyruvate carboxylase: SPAB_05104.
(4) Oxaloacetate <=> (S)-Malate. Reaction R00342 (SPAB_04185), as in step 10 of module M00009.
(5) (S)-Malate <=> Fumarate. Reaction R01082 (SPAB_01940, SPAB_01851, SPAB_05302, SPAB_02761, SPAB_02762, SPAB_01850), as in step 9 of module M00009.
(6) Fumarate <=> Succinate. Reaction R02164 (SPAB_02800, SPAB_02799, SPAB_02802, SPAB_02801, SPAB_05474, SPAB_05473, SPAB_05472, SPAB_05471), as in step 8 of module M00009.
(7) Succinate <=> Succinyl-CoA. Reaction R00405 (SPAB_02794, SPAB_02796), as in step 7 of module M00009.
(8) Succinyl-CoA <=> 2-Oxoglutarate. Reaction R01197. No gene is listed for this step.
(9) 2-Oxoglutarate <=> Isocitrate. Reaction R00267 (SPAB_02276), as in step 3 of module M00009.
(10) Isocitrate <=> cis-Aconitate. Reaction R01900 (SPAB_01539, SPAB_00197), as in step 2 of module M00009.
(11) cis-Aconitate <=> Citrate. Reaction R01325 (SPAB_01539, SPAB_00197), as in step 2 of module M00009.
(12) Citrate <=> (3S)-Citryl-CoA. Reaction R01322. No gene is listed for this step.
(13) (3S)-Citryl-CoA <=> Oxaloacetate + Acetyl-CoA. Reaction R00354. No gene is listed for this step.

Cobalamin biosynthesis, aerobic, uroporphyrinogen III => precorrin 2 => cobyrinate a,c-diamide (module M00925, partly present):
(1) Uroporphyrinogen III <=> Precorrin 2. Reaction R03194 (SPAB_04328, SPAB_04884), as in step 6 of module M00846.
(2) Precorrin 2 <=> Precorrin 3A. S-Adenosyl-L-methionine + Precorrin 2 <=> S-Adenosyl-L-homocysteine + Precorrin 3A + H+ (R03948, EC 2.1.1.130). Catalysed by precorrin-2/cobalt-factor-2 C20-methyltransferase: SPAB_01081.
(3) Precorrin 3A <=> Precorrin 3B. Reaction R05217. No gene is listed for this step.
(4) Precorrin 3B <=> Precorrin 4. S-Adenosyl-L-methionine + Precorrin 3B <=> S-Adenosyl-L-homocysteine + Precorrin 4 (R05180, EC 2.1.1.131). Catalysed by precorrin-3B C17-methyltransferase / cobalt-factor III methyltransferase: SPAB_01078.
(5) Precorrin 4 <=> Precorrin 5. S-Adenosyl-L-methionine + Precorrin 4 <=> S-Adenosyl-L-homocysteine + Precorrin 5 (R05181, EC 2.1.1.133). Catalysed by precorrin-4/cobalt-precorrin-4 C11-methyltransferase: SPAB_01076.
(6) Precorrin 5 <=> Precorrin 6X. Reaction R05219. No gene is listed for this step.
(7) Precorrin 6X <=> Precorrin 6Y. Precorrin 6Y + NADP+ <=> Precorrin 6X + NADPH + H+ (R05150, EC 1.3.1.54). Catalysed by precorrin-6A/cobalt-precorrin-6A reductase: SPAB_01079.
(8) Precorrin 6Y <=> Precorrin 8X. Reaction R05149. No gene is listed for this step.
(9) Precorrin 8X <=> Hydrogenobyrinate (R05177, EC 5.4.99.61). Catalysed by precorrin-8X/cobalt-precorrin-8 methylmutase: SPAB_01072.
(10) Hydrogenobyrinate <=> Hydrogenobyrinate a,c diamide. Hydrogenobyrinate + 2 L-Glutamine + 2 ATP + 2 H2O <=> Hydrogenobyrinate a,c diamide + 2 Orthophosphate + 2 L-Glutamate + 2 ADP (R05224, EC 6.3.5.9). Catalysed by cobyrinic acid a,c-diamide synthase: SPAB_01070.
(11) Hydrogenobyrinate a,c diamide <=> Cob(II)yrinate a,c diamide. Reaction R05227. No gene is listed for this step.

Galacturonate degradation, bacteria, galacturonate => pyruvate + glyceraldehyde-3P (module M00631, partly present):
(1) D-Galacturonate <=> D-Tagaturonate (R01983, EC 5.3.1.12). Catalysed by glucuronate isomerase: SPAB_03917.
(2) D-Tagaturonate <=> D-Altronate. Reaction R02555. No gene is listed for this step.
(3) D-Altronate <=> 2-Dehydro-3-deoxy-D-gluconate. D-Altronate <=> 2-Dehydro-3-deoxy-D-gluconate + H2O (R01540, EC 4.2.1.7). Catalysed by altronate dehydratase small subunit: SPAB_02901; altronate dehydratase large subunit: SPAB_02900.
(4) 2-Dehydro-3-deoxy-D-gluconate <=> 2-Dehydro-3-deoxy-6-phospho-D-gluconate. Reaction R01541 (SPAB_04487), as in step 4 of module M00061.
(5) 2-Dehydro-3-deoxy-6-phospho-D-gluconate <=> Pyruvate + D-Glyceraldehyde 3-phosphate. Reaction R05605 (SPAB_01285, SPAB_04683), as in step 5 of module M00061.

Adenine ribonucleotide degradation, AMP => Urate (module M00958, partly present):
(1) AMP <=> IMP. Reaction R00181. No gene is listed for this step.
(2) IMP <=> Inosine. IMP + H2O <=> Inosine + Orthophosphate (R01126, EC 3.1.3.5, 3.1.3.-). Catalysed by 5'-nucleotidase: SPAB_02862; 5'/3'-nucleotidase: SPAB_03641; 5'-nucleotidase / UDP-sugar diphosphatase: SPAB_03073; GMP/IMP 5'-nucleotidase: SPAB_04350.
(3) From the substrate of step 1: AMP <=> Adenosine. AMP + H2O <=> Adenosine + Orthophosphate (R00183, EC 3.1.3.5). Catalysed by 5'-nucleotidase: SPAB_02862; 5'/3'-nucleotidase: SPAB_03641; 5'-nucleotidase / UDP-sugar diphosphatase: SPAB_03073.
(4) Adenosine <=> Inosine. Adenosine + H2O <=> Inosine + Ammonia (R01560, EC 3.5.4.4). Catalysed by adenosine deaminase: SPAB_01857; purine-nucleoside/S-methyl-5'-thioadenosine phosphorylase / adenosine deaminase: SPAB_03372.
(5) Inosine <=> Hypoxanthine. Inosine + Orthophosphate <=> Hypoxanthine + alpha-D-Ribose 1-phosphate (R01863, EC 2.4.2.1). Catalysed by purine-nucleoside phosphorylase: SPAB_00534; purine-nucleoside phosphorylase: SPAB_05750; purine-nucleoside/S-methyl-5'-thioadenosine phosphorylase / adenosine deaminase: SPAB_03372; purine/pyrimidine-nucleoside phosphorylase: SPAB_03199.
(6) Hypoxanthine <=> Xanthine. Reaction R01768 or R01769. No gene is listed for this step.
(7) Xanthine <=> Urate. Reaction R02103 or R02107. No gene is listed for this step.

GABA (gamma-Aminobutyrate) shunt (module M00027, partly present):
(1) L-Glutamate <=> 4-Aminobutanoate. Reaction R00261. No gene is listed for this step.
(2) 4-Aminobutanoate <=> Succinate semialdehyde. 4-Aminobutanoate + 2-Oxoglutarate <=> Succinate semialdehyde + L-Glutamate (R01648, EC 2.6.1.19). Catalysed by 4-aminobutyrate aminotransferase / (S)-3-amino-2-methylpropionate transaminase / 5-aminovalerate transaminase: SPAB_03468.
(3) Succinate semialdehyde <=> Succinate. Succinate semialdehyde + NAD+ + H2O <=> Succinate + NADH + H+ (R00713, EC 1.2.1.16, 1.2.1.24). Catalysed by succinate-semialdehyde dehydrogenase / glutarate-semialdehyde dehydrogenase: SPAB_03467, SPAB_05689; succinate-semialdehyde dehydrogenase: SPAB_01780. Alternatively: Succinate semialdehyde + NADP+ + H2O <=> Succinate + NADPH + H+ (R00714, EC 1.2.1.16, 1.2.1.79). Catalysed by succinate-semialdehyde dehydrogenase / glutarate-semialdehyde dehydrogenase: SPAB_03467, SPAB_05689; succinate-semialdehyde dehydrogenase: SPAB_01780.

C1-unit interconversion, prokaryotes (module M00140, partly present):
(1) Tetrahydrofolate <=> 5,10-Methylenetetrahydrofolate. 5,10-Methylenetetrahydrofolate + Glycine + H2O <=> Tetrahydrofolate + L-Serine (R00945, EC 2.1.2.1). Catalysed by glycine hydroxymethyltransferase: SPAB_00375.
(2) 5,10-Methylenetetrahydrofolate <=> 5,10-Methenyltetrahydrofolate. 5,10-Methylenetetrahydrofolate + NADP+ <=> 5,10-Methenyltetrahydrofolate + NADPH (R01220, EC 1.5.1.5). Catalysed by methylenetetrahydrofolate dehydrogenase (NADP+) / methenyltetrahydrofolate cyclohydrolase: SPAB_03022.
(3) 5,10-Methenyltetrahydrofolate <=> 10-Formyltetrahydrofolate. 5,10-Methenyltetrahydrofolate + H2O <=> 10-Formyltetrahydrofolate + H+ (R01655, EC 3.5.4.9). Catalysed by methylenetetrahydrofolate dehydrogenase (NADP+) / methenyltetrahydrofolate cyclohydrolase: SPAB_03022.
(4) 10-Formyltetrahydrofolate <=> Tetrahydrofolate. Reaction R00943. No gene is listed for this step.

Isoleucine biosynthesis, pyruvate => 2-oxobutanoate (module M00535, partly present):
(1) Pyruvate <=> (R)-2-Methylmalate. Reaction R07399. No gene is listed for this step.
(2) (R)-2-Methylmalate <=> 2-Methylmaleate. (R)-2-Methylmalate <=> 2-Methylmaleate + H2O (R03896, EC 4.2.1.35). Catalysed by 3-isopropylmalate/(R)-2-methylmalate dehydratase large subunit: SPAB_00141, SPAB_03271; 3-isopropylmalate/(R)-2-methylmalate dehydratase small subunit: SPAB_00140, SPAB_03270.
(3) 2-Methylmaleate <=> D-erythro-3-Methylmalate. 2-Methylmaleate + H2O <=> D-erythro-3-Methylmalate (R03898, EC 4.2.1.35). Catalysed by 3-isopropylmalate/(R)-2-methylmalate dehydratase large subunit: SPAB_00141, SPAB_03271; 3-isopropylmalate/(R)-2-methylmalate dehydratase small subunit: SPAB_00140, SPAB_03270.
(4) D-erythro-3-Methylmalate <=> 2-Oxobutanoate. 2-Oxobutanoate + CO2 + NADH + H+ <=> D-erythro-3-Methylmalate + NAD+ (R00994, EC 1.1.1.85). Catalysed by 3-isopropylmalate dehydrogenase: SPAB_00142.

Cysteine biosynthesis, methionine => cysteine (module M00609, partly present):
(1) L-Methionine <=> S-Adenosyl-L-methionine. Orthophosphate + Diphosphate + S-Adenosyl-L-methionine <=> ATP + L-Methionine + H2O (R00177, EC 2.5.1.6). Catalysed by S-adenosylmethionine synthetase: SPAB_03853.
(2) S-Adenosyl-L-methionine <=> S-Adenosyl-L-homocysteine. Reaction R10404. No gene is listed for this step.
(3) S-Adenosyl-L-homocysteine <=> S-Ribosyl-L-homocysteine. S-Adenosyl-L-homocysteine + H2O <=> S-Ribosyl-L-homocysteine + Adenine (R00194, EC 3.2.2.9). Catalysed by adenosylhomocysteine nucleosidase: SPAB_00265.
(4) S-Ribosyl-L-homocysteine <=> L-Homocysteine. S-Ribosyl-L-homocysteine <=> (S)-4,5-Dihydroxypentane-2,3-dione + L-Homocysteine (R01291, EC 4.4.1.21). Catalysed by S-ribosylhomocysteine lyase: SPAB_03501.
(5) L-Homocysteine <=> L-Cystathionine. Reaction R10305. No gene is listed for this step.
(6) L-Cystathionine <=> L-Cysteine. Reaction R01001. No gene is listed for this step.

Guanine ribonucleotide degradation, GMP => Urate (module M00959, partly present):
(1) GMP <=> Guanosine. GMP + H2O <=> Guanosine + Orthophosphate (R01227, EC 3.1.3.5, 3.1.3.-). Catalysed by 5'-nucleotidase: SPAB_02862; 5'/3'-nucleotidase: SPAB_03641; 5'-nucleotidase / UDP-sugar diphosphatase: SPAB_03073; GMP/IMP 5'-nucleotidase: SPAB_04350.
(2) Guanosine <=> Guanine. Guanosine + Orthophosphate <=> Guanine + alpha-D-Ribose 1-phosphate (R02147, EC 2.4.2.1). Catalysed by purine-nucleoside phosphorylase: SPAB_00534; purine-nucleoside phosphorylase: SPAB_05750; purine-nucleoside/S-methyl-5'-thioadenosine phosphorylase / adenosine deaminase: SPAB_03372; purine/pyrimidine-nucleoside phosphorylase: SPAB_03199.
(3) Guanine <=> Xanthine. Reaction R01676. No gene is listed for this step.
(4) Xanthine <=> Urate. Reaction R02103 or R02107. No gene is listed for this step.

GDP-DDmanHep biosynthesis, sedoheptulose-7P => GDP-DDmanHep (module M01028, partly present):
(1) Sedoheptulose 7-phosphate <=> D-glycero-alpha-D-manno-Heptose 7-phosphate (R09769, EC 5.3.1.28). Catalysed by D-sedoheptulose 7-phosphate isomerase: SPAB_03292.
(2) D-glycero-alpha-D-manno-Heptose 7-phosphate <=> D-glycero-alpha-D-manno-Heptose 1,7-bisphosphate. Reaction R09770. No gene is listed for this step.
(3) D-glycero-alpha-D-manno-Heptose 1,7-bisphosphate <=> D-glycero-alpha-D-manno-Heptose 1-phosphate. D-glycero-alpha-D-manno-Heptose 1,7-bisphosphate + H2O <=> D-glycero-alpha-D-manno-Heptose 1-phosphate + Orthophosphate (R09771, EC 3.1.3.83). Catalysed by D-glycero-D-manno-heptose 1,7-bisphosphate phosphatase: SPAB_00314.
(4) D-glycero-alpha-D-manno-Heptose 1-phosphate <=> GDP-D-glycero-alpha-D-manno-heptose. Reaction R09772. No gene is listed for this step.

Further reactions:
* 3-Oxopropanoate <=> 3-Hydroxypropanoate. 3-Hydroxypropanoate + NADP+ <=> 3-Oxopropanoate + NADPH + H+ (R09289, EC 1.1.1.-). Catalysed by 3-hydroxy acid dehydrogenase / malonic semialdehyde reductase: SPAB_01798.
* 3-Hydroxypropionyl-CoA <=> Propenoyl-CoA. 3-Hydroxypropionyl-CoA <=> Propenoyl-CoA + H2O (R03045, EC 4.2.1.17). Catalysed by 3-hydroxyacyl-CoA dehydrogenase / enoyl-CoA hydratase / 3-hydroxybutyryl-CoA epimerase: SPAB_00579; 3-hydroxyacyl-CoA dehydrogenase / enoyl-CoA hydratase / 3-hydroxybutyryl-CoA epimerase / enoyl-CoA isomerase: SPAB_04939.
* Propenoyl-CoA <=> Propanoyl-CoA. Propanoyl-CoA + NADP+ <=> Propenoyl-CoA + NADPH + H+ (R00919, EC 1.3.1.-). Catalysed by acrylyl-CoA reductase (NADPH): SPAB_04205.
* 3-Methylfumaryl-CoA <=> (3S)-Citramalyl-CoA. 3-Methylfumaryl-CoA + H2O <=> (3S)-Citramalyl-CoA (R09282, EC 4.2.1.153). Catalysed by 3-methylfumaryl-CoA hydratase: SPAB_02637.
* (3S)-Citramalyl-CoA <=> Acetyl-CoA + Pyruvate (R00237, EC 4.1.3.25). Catalysed by (S)-citramalyl-CoA lyase: SPAB_03890.
* Acetaldehyde <=> Acetyl-CoA. Acetaldehyde + CoA + NAD+ <=> Acetyl-CoA + NADH + H+ (R00228, EC 1.2.1.10). Catalysed by aldehyde dehydrogenase: SPAB_00490; acetaldehyde dehydrogenase / alcohol dehydrogenase: SPAB_01493, SPAB_02687.
* Propanal <=> Propanoyl-CoA. Propanal + NAD+ + CoA <=> Propanoyl-CoA + NADH + H+ (R09097, EC 1.2.1.87). Catalysed by propionaldehyde dehydrogenase: SPAB_01053.
* 3-Oxo-OPC8-CoA <=> OPC6-CoA. OPC6-CoA + Acetyl-CoA <=> CoA + 3-Oxo-OPC8-CoA (R07891, EC 2.3.1.16). Catalysed by acetyl-CoA acyltransferase: SPAB_00578, SPAB_04938.
* 3-Oxo-OPC6-CoA <=> OPC4-CoA. OPC4-CoA + Acetyl-CoA <=> CoA + 3-Oxo-OPC6-CoA (R07895, EC 2.3.1.16). Catalysed by acetyl-CoA acyltransferase: SPAB_00578, SPAB_04938.
* 3-Oxo-OPC4-CoA <=> (+)-7-Isojasmonic acid CoA. (+)-7-Isojasmonic acid CoA + Acetyl-CoA <=> CoA + 3-Oxo-OPC4-CoA (R07899, EC 2.3.1.16). Catalysed by acetyl-CoA acyltransferase: SPAB_00578, SPAB_04938.
* 2-Oxoglutarate <=> L-Glutamate. L-Glutamate + NADP+ + H2O <=> 2-Oxoglutarate + Ammonia + NADPH + H+ (R00248, EC 1.4.1.13, 1.4.1.3, 1.4.1.4). Catalysed by glutamate dehydrogenase (NAD(P)+): SPAB_01425; glutamate dehydrogenase (NADP+): SPAB_02044; glutamate synthase (NADPH) large chain: SPAB_04152; glutamate synthase (NADPH) small chain: SPAB_04154.
* 5'-Methylthioadenosine <=> 5-Methylthio-D-ribose. 5'-Methylthioadenosine + H2O <=> Adenine + 5-Methylthio-D-ribose (R01401, EC 3.2.2.9). Catalysed by adenosylhomocysteine nucleosidase: SPAB_00265.
* 5'-Methylthioadenosine <=> S-Methyl-5-thio-D-ribose 1-phosphate. 5'-Methylthioadenosine + Orthophosphate <=> Adenine + S-Methyl-5-thio-D-ribose 1-phosphate (R01402, EC 2.4.2.28). Catalysed by purine-nucleoside/S-methyl-5'-thioadenosine phosphorylase / adenosine deaminase: SPAB_03372.
* 4-Methylthio-2-oxobutanoic acid <=> L-Methionine. 4-Methylthio-2-oxobutanoic acid + L-Glutamate <=> L-Methionine + 2-Oxoglutarate (R07396, EC 2.6.1.57). Catalysed by aromatic-amino-acid transaminase: SPAB_05233.
* trans-Anhydromevalonate 5-phosphate <=> Isopentenyl phosphate. trans-Anhydromevalonate 5-phosphate <=> Isopentenyl phosphate + CO2 (R12895, EC 4.1.1.126). Catalysed by flavin prenyltransferase: SPAB_00615, SPAB_03633.
* L-Lysine <=> D-Lysine (R00460, EC 5.1.1.10). Catalysed by amino-acid racemase: SPAB_03754.
* 2-Oxoadipate <=> (R)-2-Hydroxyglutarate. 2-Oxoadipate + Oxygen <=> (R)-2-Hydroxyglutarate + CO2 (R13011, EC 1.13.11.93). Catalysed by 2-oxoadipate dioxygenase/decarboxylase: SPAB_01655.
* (R)-2-Hydroxyglutarate <=> 2-Oxoglutarate (R13036, EC 1.1.-.-). Catalysed by (R)-2-hydroxyglutarate dehydrogenase: SPAB_01965.
* Hydroxypyruvate <=> D-Glycerate. D-Glycerate + NAD+ <=> Hydroxypyruvate + NADH + H+ (R01388, EC 1.1.1.81). Catalysed by glyoxylate/hydroxypyruvate/2-ketogluconate reductase: SPAB_04530; glyoxylate/hydroxypyruvate reductase: SPAB_02402.
* D-Glycerate <=> 2-Phospho-D-glycerate. D-Glycerate + ATP <=> 2-Phospho-D-glycerate + ADP (R08572, EC 2.7.1.165). Catalysed by glycerate 2-kinase: SPAB_00457, SPAB_03039, SPAB_03680, SPAB_04053.
* 2-Phosphoglycolate <=> Glycolate. 2-Phosphoglycolate + H2O <=> Glycolate + Orthophosphate (R01334, EC 3.1.3.18). Catalysed by phosphoglycolate phosphatase: SPAB_04333.
* Hydroxypyruvate <=> D-Glycerate. D-Glycerate + NADP+ <=> Hydroxypyruvate + NADPH + H+ (R01392, EC 1.1.1.79, 1.1.1.81). Catalysed by glyoxylate/hydroxypyruvate/2-ketogluconate reductase: SPAB_04530; glyoxylate/hydroxypyruvate reductase: SPAB_02402.
* Uridine <=> alpha-D-Ribose 1-phosphate. Uridine + Orthophosphate <=> Uracil + alpha-D-Ribose 1-phosphate (R01876, EC 2.4.2.2, 2.4.2.3). Catalysed by uridine phosphorylase: SPAB_04924; purine/pyrimidine-nucleoside phosphorylase: SPAB_03199.
* D-Ribulose 1-phosphate <=> Glycerone phosphate. D-Ribulose 1-phosphate <=> Glycerone phosphate + Glycolaldehyde (R12696, EC 4.1.2.17). Catalysed by L-fuculose-phosphate aldolase: SPAB_03700.
* D-Xylulose <=> D-Xylulose 5-phosphate. ATP + D-Xylulose <=> ADP + D-Xylulose 5-phosphate (R01639, EC 2.7.1.17). Catalysed by xylulokinase: SPAB_04546.
* 5-Carboxy-2-pentenoyl-CoA <=> (3S)-3-Hydroxyadipyl-CoA. 5-Carboxy-2-pentenoyl-CoA + H2O <=> (3S)-3-Hydroxyadipyl-CoA (R06942, EC 4.2.1.17). Catalysed by 3-hydroxyacyl-CoA dehydrogenase / enoyl-CoA hydratase / 3-hydroxybutyryl-CoA epimerase: SPAB_00579; 3-hydroxyacyl-CoA dehydrogenase / enoyl-CoA hydratase / 3-hydroxybutyryl-CoA epimerase / enoyl-CoA isomerase: SPAB_04939.
* (3S)-3-Hydroxyadipyl-CoA <=> 3-Oxoadipyl-CoA. (3S)-3-Hydroxyadipyl-CoA + NAD+ <=> 3-Oxoadipyl-CoA + NADH + H+ (R06941, EC 1.1.1.35). Catalysed by 3-hydroxyacyl-CoA dehydrogenase / enoyl-CoA hydratase / 3-hydroxybutyryl-CoA epimerase: SPAB_00579; 3-hydroxyacyl-CoA dehydrogenase / enoyl-CoA hydratase / 3-hydroxybutyryl-CoA epimerase / enoyl-CoA isomerase: SPAB_04939.
* 3-Oxoadipyl-CoA <=> Succinyl-CoA. Succinyl-CoA + Acetyl-CoA <=> CoA + 3-Oxoadipyl-CoA (R00829, EC 2.3.1.16). Catalysed by acetyl-CoA acyltransferase: SPAB_00578, SPAB_04938.
* Coproporphyrin III <=> Fe-coproporphyrin III. Fe-coproporphyrin III + 2 H+ <=> Coproporphyrin III + Fe2+ (R11329, EC 4.99.1.9). Catalysed by protoporphyrin/coproporphyrin ferrochelatase: SPAB_03079.
* L-Leucine <=> 4-Methyl-2-oxopentanoate. L-Leucine + 2-Oxoglutarate <=> 4-Methyl-2-oxopentanoate + L-Glutamate (R01090, EC 2.6.1.42). Catalysed by branched-chain amino acid aminotransferase: SPAB_04848.
* 3-Methylbutanoyl-CoA <=> 3-Methylcrotonyl-CoA. 3-Methylbutanoyl-CoA + FAD <=> 3-Methylcrotonyl-CoA + FADH2 (R04095, EC 1.3.8.7). Catalysed by acyl-CoA dehydrogenase: SPAB_02636.
* Oxaloacetate <=> L-Aspartate. L-Aspartate + 2-Oxoglutarate <=> Oxaloacetate + L-Glutamate (R00355, EC 2.6.1.1). Catalysed by aspartate aminotransferase: SPAB_02515.
* Pyruvate <=> L-Alanine. L-Alanine + 2-Oxoglutarate <=> Pyruvate + L-Glutamate (R00258, EC 2.6.1.2). Catalysed by alanine-synthesizing transaminase: SPAB_00645.
* N-Acetyl-L-citrulline <=> L-Citrulline. N-Acetyl-L-citrulline + H2O <=> Acetate + L-Citrulline (R09107, EC 3.5.1.16). Catalysed by acetylornithine deacetylase: SPAB_05105.
* Anthraniloyl-CoA <=> 2-Methylquinolin-4-ol. Anthraniloyl-CoA + 2 Malonyl-CoA <=> 2-Methylquinolin-4-ol + 3 CO2 + 3 CoA (R12049, EC 2.3.1.-). Catalysed by acyl carrier protein: SPAB_02327, SPAB_03583.
* Indoleglycerol phosphate <=> Indole. Indoleglycerol phosphate <=> Indole + D-Glyceraldehyde 3-phosphate (R02340, EC 4.2.1.20). Catalysed by tryptophan synthase alpha chain: SPAB_01518; tryptophan synthase beta chain: SPAB_01519.
* Acetate <=> Acetyl-CoA. ATP + Acetate + CoA <=> AMP + Diphosphate + Acetyl-CoA (R00235, EC 6.2.1.1). Catalysed by acetyl-CoA synthetase: SPAB_05270.
* 5,10-Methylenetetrahydrofolate <=> 5-Methyltetrahydrofolate. 5-Methyltetrahydrofolate + NAD+ <=> 5,10-Methylenetetrahydrofolate + NADH + H+ (R07168, EC 1.5.1.54). Catalysed by methylenetetrahydrofolate reductase (NADH): SPAB_05087.
* Thiamin monophosphate <=> Thiamine. Thiamin monophosphate + H2O <=> Thiamine + Orthophosphate (R02135, EC 3.1.3.100). Catalysed by ribosome biogenesis GTPase / thiamine phosphate phosphatase: SPAB_05482.
* Uracil <=> 5,6-Dihydrouracil. 5,6-Dihydrouracil + NAD+ <=> Uracil + NADH + H+ (R00977, EC 1.3.1.1). Catalysed by dihydropyrimidine dehydrogenase (NAD+) subunit PreT: SPAB_00830; dihydropyrimidine dehydrogenase (NAD+) subunit PreA: SPAB_00829.
* Thymine <=> (R)-5,6-Dihydrothymine. (R)-5,6-Dihydrothymine + NAD+ <=> Thymine + NADH + H+ (R11026, EC 1.3.1.1). Catalysed by dihydropyrimidine dehydrogenase (NAD+) subunit PreT: SPAB_00830; dihydropyrimidine dehydrogenase (NAD+) subunit PreA: SPAB_00829.
* 5-Hydroxyisourate <=> 5-Hydroxy-2-oxo-4-ureido-2,5-dihydro-1H-imidazole-5-carboxylate. 5-Hydroxyisourate + H2O <=> 5-Hydroxy-2-oxo-4-ureido-2,5-dihydro-1H-imidazole-5-carboxylate (R06601, EC 3.5.2.17). Catalysed by 5-hydroxyisourate hydrolase: SPAB_02458.
* (S)-Allantoin <=> Allantoate. (S)-Allantoin + H2O <=> Allantoate (R02425, EC 3.5.2.5). Catalysed by allantoinase: SPAB_03041.
* L-Threonine <=> 2-Oxobutanoate. L-Threonine <=> 2-Oxobutanoate + Ammonia (R00996, EC 4.3.1.19). Catalysed by threonine dehydratase: SPAB_04047, SPAB_04850.
* 7,8-Dihydroneopterin 3'-triphosphate <=> 6-Pyruvoyltetrahydropterin. 7,8-Dihydroneopterin 3'-triphosphate <=> 6-Pyruvoyltetrahydropterin + Triphosphate (R04286, EC 4.2.3.12). Catalysed by 6-pyruvoyltetrahydropterin/6-carboxytetrahydropterin synthase: SPAB_03659.
* N-Acetyl-D-mannosamine <=> N-Acetyl-D-mannosamine 6-phosphate. ATP + N-Acetyl-D-mannosamine <=> ADP + N-Acetyl-D-mannosamine 6-phosphate (R02705, EC 2.7.1.60). Catalysed by N-acylmannosamine kinase: SPAB_04160.
* Ammonia <=> L-Glutamine. ATP + L-Glutamate + Ammonia <=> ADP + Orthophosphate + L-Glutamine (R00253, EC 6.3.1.2). Catalysed by glutamine synthetase: SPAB_04970.
* (2R)-3-Sulfolactate <=> 3-Sulfopyruvate. (2R)-3-Sulfolactate + NAD+ <=> 3-Sulfopyruvate + NADH + H+ (R07136, EC 1.1.1.37). Catalysed by malate dehydrogenase: SPAB_04185.
* 4-Maleylacetoacetate <=> 4-Fumarylacetoacetate (R03181, EC 5.2.1.2). Catalysed by maleylacetoacetate isomerase: SPAB_00840.
* 3-Oxopropanoate <=> Acetyl-CoA. 3-Oxopropanoate + CoA + NAD+ <=> Acetyl-CoA + CO2 + NADH + H+ (R00705, EC 1.2.1.18, 1.2.1.27). Catalysed by malonate-semialdehyde dehydrogenase (acetylating) / methylmalonate-semialdehyde dehydrogenase: SPAB_05567.
* 3-Oxopropanoate <=> Acetyl-CoA. 3-Oxopropanoate + CoA + NADP+ <=> Acetyl-CoA + CO2 + NADPH + H+ (R00706, EC 1.2.1.18). Catalysed by malonate-semialdehyde dehydrogenase (acetylating) / methylmalonate-semialdehyde dehydrogenase: SPAB_05567.
* O-Phospho-L-homoserine <=> L-Threonine. O-Phospho-L-homoserine + H2O <=> L-Threonine + Orthophosphate (R01466, EC 4.2.3.1). Catalysed by threonine synthase: SPAB_00004.
* Reduced FMN <=> FMN. Reduced FMN + NAD+ <=> FMN + NADH + H+ (R05705, EC 1.5.1.36, 1.5.1.41). Catalysed by flavin reductase (NADH): SPAB_02455; NAD(P)H-flavin reductase: SPAB_04936.
* 1-Dephospho-KDO2-lipid A <=> 1-PEtN-KDO2-lipid A. Phosphatidylethanolamine + 1-Dephospho-KDO2-lipid A <=> Diacylglycerol + 1-PEtN-KDO2-lipid A (R12202, EC 2.7.8.43). Catalysed by lipid A ethanolaminephosphotransferase: SPAB_05293.
* 4'-Dephosphorylated 1-PEtN-KDO-lipid A <=> H. pylori KDO-lipid A. 4'-Dephosphorylated 1-PEtN-KDO-lipid A + H2O <=> H. pylori KDO-lipid A + (R)-3-(Tetradecanoyloxy)hexadecanoic acid (R12204, EC 3.1.1.-). Catalysed by lipid A 3-O-deacylase: SPAB_02012.
* L-Serine <=> Pyruvate. L-Serine <=> Pyruvate + Ammonia (R00220, EC 4.3.1.17, 4.3.1.19). Catalysed by L-serine dehydratase: SPAB_00816, SPAB_01388, SPAB_03695, SPAB_04043; threonine dehydratase: SPAB_04047, SPAB_04850.
* 8-Amino-7-(carboxyamino)nonanoate <=> Dethiobiotin. 8-Amino-7-(carboxyamino)nonanoate + ATP <=> Dethiobiotin + ADP + Orthophosphate (R12934, EC 6.3.3.3). Catalysed by dethiobiotin synthetase: SPAB_01822, SPAB_02722.
* Decaprenol phosphate + UDP-N-acetyl-D-glucosamine <=> GlcNAc-pyrophosphoryldecaprenol. UDP-N-acetyl-D-glucosamine + Decaprenol phosphate <=> UMP + GlcNAc-pyrophosphoryldecaprenol (R12075, EC 2.7.8.35). Catalysed by UDP-GlcNAc:undecaprenyl-phosphate/decaprenyl-phosphate GlcNAc-1-phosphate transferase: SPAB_04863.
* S-Adenosyl-L-methionine <=> S-Adenosyl-L-homocysteine. S-Adenosyl-L-methionine + DNA cytosine <=> S-Adenosyl-L-homocysteine + 5-Methylcytosine in DNA (R04858, EC 2.1.1.37). Catalysed by DNA (cytosine-5)-methyltransferase 1: SPAB_01156, SPAB_05653.
* 1D-myo-Inositol 3-phosphate <=> myo-Inositol. 1D-myo-Inositol 3-phosphate + H2O <=> myo-Inositol + Orthophosphate (R01187, EC 3.1.3.25). Catalysed by myo-inositol-1(or 4)-monophosphatase: SPAB_00386.
* gamma-L-Glutamylputrescine <=> gamma-Glutamyl-gamma-aminobutyraldehyde. gamma-L-Glutamylputrescine + H2O + Oxygen <=> gamma-Glutamyl-gamma-aminobutyraldehyde + Ammonia + Hydrogen peroxide (R07415, EC 1.4.3.-). Catalysed by gamma-glutamylputrescine oxidase: SPAB_03901.
* 6-Phospho-D-gluconate <=> 2-Dehydro-3-deoxy-6-phospho-D-gluconate. 6-Phospho-D-gluconate <=> 2-Dehydro-3-deoxy-6-phospho-D-gluconate + H2O (R02036, EC 4.2.1.12). Catalysed by phosphogluconate dehydratase: SPAB_01284.
* (S)-Malate <=> Pyruvate + CO2. (S)-Malate + NADP+ <=> Pyruvate + CO2 + NADPH + H+ (R00216, EC 1.1.1.40). Catalysed by malate dehydrogenase (oxaloacetate-decarboxylating)(NADP+): SPAB_00481.
* sn-Glycerol 3-phosphate <=> 1-Acyl-sn-glycerol 3-phosphate. sn-Glycerol 3-phosphate + Acyl-CoA <=> 1-Acyl-sn-glycerol 3-phosphate + CoA (R00851, EC 2.3.1.15). Catalysed by glycerol-3-phosphate O-acyltransferase: SPAB_05218.
* 1-Acyl-sn-glycerol 3-phosphate <=> Phosphatidate. Phosphatidate + CoA <=> 1-Acyl-sn-glycerol 3-phosphate + Acyl-CoA (R02241, EC 2.3.1.51). Catalysed by 1-acyl-sn-glycerol-3-phosphate acyltransferase: SPAB_03963.
* (S)-1-Pyrroline-5-carboxylate <=> L-Proline. L-Proline + NAD+ <=> (S)-1-Pyrroline-5-carboxylate + NADH + H+ (R01248, EC 1.5.1.2). Catalysed by pyrroline-5-carboxylate reductase: SPAB_03204.
* 1,6-Anhydro-N-acetyl-beta-muramate <=> N-Acetylmuramic acid 6-phosphate. ATP + 1,6-Anhydro-N-acetyl-beta-muramate + H2O <=> ADP + N-Acetylmuramic acid 6-phosphate (R12755, EC 2.7.1.170). Catalysed by anhydro-N-acetylmuramic acid kinase: SPAB_01875.
* Prephenate <=> L-Arogenate. Oxaloacetate + L-Arogenate <=> L-Aspartate + Prephenate (R01731, EC 2.6.1.57). Catalysed by aromatic-amino-acid transaminase: SPAB_05233.
* Pectin <=> Pectate. Pectin + n H2O <=> n Methanol + Pectate (R02362, EC 3.1.1.11). Catalysed by pectinesterase: SPAB_02733.
* L-Ornithine <=> D-Ornithine (R00672, EC 5.1.1.10, 5.1.1.12). Catalysed by ornithine racemase: SPAB_00613; amino-acid racemase: SPAB_03754.
* L-Arogenate <=> L-Phenylalanine. L-Arogenate <=> L-Phenylalanine + H2O + CO2 (R00691, EC 4.2.1.51, 4.2.1.91). Catalysed by cyclohexadienyl dehydratase: SPAB_01306, SPAB_02141, SPAB_02206; chorismate mutase / prephenate dehydratase: SPAB_03378.
* N-Acetyl-D-glucosamine <=> N-Acetyl-D-glucosamine 6-phosphate. ATP + N-Acetyl-D-glucosamine <=> ADP + N-Acetyl-D-glucosamine 6-phosphate (R01201, EC 2.7.1.59). Catalysed by N-acetylglucosamine kinase: SPAB_02298.
* L-Ornithine <=> Putrescine. L-Ornithine <=> Putrescine + CO2 (R00670, EC 4.1.1.17). Catalysed by ornithine decarboxylase: SPAB_02837, SPAB_03882.
* UDP-alpha-D-galactose <=> UDP-alpha-D-galactofuranose (R00505, EC 5.4.99.9). Catalysed by UDP-galactopyranose mutase: SPAB_02814.
* Hexadecanoic acid <=> Palmitoyl-CoA. ATP + Hexadecanoic acid + CoA <=> AMP + Palmitoyl-CoA + Diphosphate (R01280, EC 6.2.1.3). Catalysed by long-chain-fatty-acid---CoA ligase: SPAB_01397.
* Ubiquinone + NADH + H+ => Ubiquinol + NAD+. Ubiquinone + NADH + H+ + 4 H+ <=> Ubiquinol + NAD+ + 4 H+ (R11945, EC 7.1.1.2). Catalysed by NADH-quinone oxidoreductase subunit A: SPAB_00649; NADH-quinone oxidoreductase subunit B: SPAB_00651; NADH-quinone oxidoreductase subunit E: SPAB_00653; NADH-quinone oxidoreductase subunit F: SPAB_00654; NADH-quinone oxidoreductase subunit G: SPAB_00655; NADH-quinone oxidoreductase subunit H: SPAB_00656; NADH-quinone oxidoreductase subunit I: SPAB_00657; NADH-quinone oxidoreductase subunit J: SPAB_00658; NADH-quinone oxidoreductase subunit K: SPAB_00659; NADH-quinone oxidoreductase subunit L: SPAB_00660; NADH-quinone oxidoreductase subunit M: SPAB_00661; NADH-quinone oxidoreductase subunit N: SPAB_00662; NADH-quinone oxidoreductase subunit C/D: SPAB_00652.
* D-Ribose 5-phosphate <=> 5-Phospho-alpha-D-ribose 1-diphosphate. ATP + D-Ribose 5-phosphate <=> AMP + 5-Phospho-alpha-D-ribose 1-diphosphate (R01049, EC 2.7.6.1). Catalysed by ribose-phosphate pyrophosphokinase: SPAB_01446.
